Beta oxidation of branched-chain fatty acids (mitochondrial) in Homo sapiens
Subsystem of ecModel_batch (SysBioChalmers/EnzymeConstrained_humanModels), a genome-scale metabolic model of Homo sapiens. It holds 13 reactions and 9 genes.
The model file names no subsystems; reactions are grouped by the subsystem or pathway that their identifiers have in BiGG, VMH, KEGG or MetaCyc, so a group may be only a fragment of its pathway.

reaction | equation | compartment | EC | gene rule | PMID
arm_HMR_3522: (arm) | 4(R),8-dimethyl-nonanoyl-CoA + FAD -> pmet_HMR_3522 | mitochondria | - | ACADL or ACADM | -
arm_HMR_3523: (arm) | 4(R),8-dimethyl-trans-2-nonenoyl-CoA + H2O -> pmet_HMR_3523 | mitochondria | - | HADHA or ECHS1 | -
arm_HMR_3524: (arm) | 3(S)-hydroxy-4(R),8-dimethyl-nonanoyl-CoA + NAD+ -> pmet_HMR_3524 | mitochondria | - | HSD17B10 or HADHA or HADH | -
arm_HMR_3525: (arm) | 3-oxo-4(R),8-dimethyl-nonanoyl-CoA + CoA -> pmet_HMR_3525 | mitochondria | - | HADHA or HADHB or ACAA2 | -
HMR_3526No1: (No1) | 2(R),6-dimethyl-heptanoyl-CoA [mitochondria] + 4.56121e-06 prot_Q9UHK6 [extracellular] -> 2(S),6-dimethyl-heptanoyl-CoA [mitochondria] | several | - | AMACR | -
arm_HMR_3527: (arm) | 2(S),6-dimethyl-heptanoyl-CoA + FAD -> pmet_HMR_3527 | mitochondria | - | ACADL or ACADM | -
arm_HMR_3528: (arm) | 2,6-dimethyl-trans-2-heptenoyl-CoA + H2O -> pmet_HMR_3528 | mitochondria | - | HADHA or ECHS1 | -
arm_HMR_3529: (arm) | 3(S)-hydroxy-2(S),6-dimethyl-heptanoyl-CoA + NAD+ -> pmet_HMR_3529 | mitochondria | - | HSD17B10 or HADHA or HADH | -
arm_HMR_3530: (arm) | 3-oxo-(2S)-methylisocapryloyl-CoA + CoA -> pmet_HMR_3530 | mitochondria | - | HADHA or HADHB or ACAA2 | -
arm_HMR_3531: (arm) | 4-methyl-pentanoyl-CoA + FAD -> pmet_HMR_3531 | mitochondria | - | ACADL or ACADM | -
arm_HMR_3532: (arm) | 4-methyl-trans-2-pentenoyl-CoA + H2O -> pmet_HMR_3532 | mitochondria | - | HADHA or ECHS1 | -
arm_HMR_3533: (arm) | 3(S)-hydroxy-4-methyl-pentanoyl-CoA + NAD+ -> pmet_HMR_3533 | mitochondria | - | HSD17B10 or HADHA or HADH | -
arm_HMR_3534: (arm) | 3-oxo-4-methyl-pentanoyl-CoA + CoA -> pmet_HMR_3534 | mitochondria | - | HADHA or HADHB or ACAA2 | -